One subsystem of Path2Models BMID000000141723, a genome-scale metabolic model of Neisseria gonorrhoeae (strain NCCP11945): 36 reactions and 54 genes.
The model assigns no subsystems; reactions are grouped by the KEGG pathway of their KEGG reaction, so a group may be only a fragment of its pathway. Arrows are two-way because the pipeline did not curate directions.

1. acetyl-CoA:phosphate acetyltransferase, EC 2.3.1.8
   CoA + acetyl phosphate(2-) <=> acetyl-CoA(4-) + phosphate  (intracellular)
   Genes: NGK_0347 or MetaCyc_GJ73_355_MONOMER

2. acetyl-CoA:enzyme N6-(dihydrolipoyl)lysine S-acetyltransferase, EC 2.3.1.12
   dihydrolipoylprotein + acetyl-CoA(4-) <=> CoA + [Dihydrolipoyllysine-residue acetyltransferase] S-acetyldihydrolipoyllysine  (intracellular)
   Genes: NGK_1360 or NGK_0874 or NGK_0885 or NGK_1359 or NGK_1362

3. R03270, EC 1.2.4.1
   H(+) + [Dihydrolipoyllysine-residue acetyltransferase] S-acetyldihydrolipoyllysine + Thiamine diphosphate <=> 2-Hydroxyethyl-ThPP + Enzyme N6-(lipoyl)lysine  (intracellular)
   Genes: NGK_1359 or NGK_0874 or NGK_0885 or NGK_1360 or NGK_1362

4. pyruvate:thiamin diphosphate acetaldehydetransferase (decarboxylating), EC 1.2.4.1, 2.2.1.6, 4.1.1.1
   H(+) + H(+) + pyruvate + Thiamine diphosphate <=> CO(2) + 2-Hydroxyethyl-ThPP  (intracellular)
   Genes: NGK_1359 or NGK_0273 or NGK_0274 or NGK_0874 or NGK_0885 or NGK_1360 or NGK_1362 or MetaCyc_GJ73_1383_MONOMER

5. phosphate:oxaloacetate carboxy-lyase (adding phosphate;phosphoenolpyruvate-forming), EC 4.1.1.31
   H(+) + oxaloacetate + phosphate <=> CO(2) + H2O + phosphoenolpyruvate  (intracellular)
   Genes: NGK_2216

6. (S)-Malate:NADP+ oxidoreductase(oxaloacetate-decarboxylating), EC 1.1.1.38, 1.1.1.39, 1.1.1.40, 4.1.1.3
   CO(2) + pyruvate + NADPH <=> NADP(+) + (S)-malate  (intracellular)
   Genes: NGK_0374 or MetaCyc_GJ73_384_MONOMER

7. (S)-malate hydro-lyase (fumarate-forming), EC 4.2.1.2
   H2O + fumarate(2-) <=> (S)-malate  (intracellular)
   Genes: NGK_0758 or NGK_2008 or MetaCyc_GJ73_777_MONOMER or MetaCyc_GJ73_2049_MONOMER

8. (S)-Malate:(acceptor) oxidoreductase, EC 1.1.5.4, 1.1.99.16
   H(+) + FAD + (S)-malate <=> H(+) + FADH2 + oxaloacetate  (intracellular)
   Genes: NGK_2261

9. (S)-Lactate:oxaloacetate oxidoreductase, EC 1.1.99.7
   pyruvate + (S)-malate <=> (S)-lactate + oxaloacetate  (intracellular)
   Genes: NGK_1275

10. (S)-lactaldehyde:NAD+ oxidoreductase, EC 1.2.1.-, 1.2.1.21, 1.2.1.22
   H2O + (S)-lactaldehyde + NAD(+) <=> 2 H(+) + NADH(2-) + (S)-lactate  (intracellular)
   Genes: NGK_2585

11. (S)-Lactate:ferricytochrome-c 2-oxidoreductase, EC 1.1.2.3
   2 H(+) + pyruvate + 2 ferrocytochrome c <=> (S)-lactate + 2 ferricytochrome c  (intracellular)
   Genes: NGK_1275

12. (S)-Lactate:NAD+ oxidoreductase, EC 1.1.1.27
   H(+) + NADH(2-) + pyruvate <=> (S)-lactate + NAD(+)  (intracellular)
   Genes: NGK_1275 or MetaCyc_GJ73_1299_MONOMER

13. enzyme N6-(dihydrolipoyl)lysine:NAD+ oxidoreductase, EC 1.8.1.4
   H(+) + NADH(2-) + Enzyme N6-(lipoyl)lysine <=> dihydrolipoylprotein + NAD(+)  (intracellular)
   Genes: NGK_0874 or NGK_0885 or NGK_1362 or NGK_0882 or NGK_0883 or NGK_1359 or NGK_1360

14. pyruvaldehyde:NAD+ oxidoreductase, EC 1.2.1.22, 1.2.1.23, 1.2.1.8
   H2O + methylglyoxal + NAD(+) <=> 2 H(+) + NADH(2-) + pyruvate  (intracellular)
   Genes: NGK_2585

15. (R)-Lactate:NAD+ oxidoreductase, EC 1.1.1.28
   H(+) + NADH(2-) + pyruvate <=> (R)-lactate + NAD(+)  (intracellular)
   Genes: NGK_0915 or NGK_1561 or MetaCyc_GJ73_937_MONOMER or MetaCyc_GJ73_1592_MONOMER

16. (R)-S-Lactoylglutathione hydrolase, EC 3.1.2.6
   H(+) + (R)-lactate + glutathione <=> (R)-S-lactoylglutathionate(1-) + H2O  (intracellular)
   Genes: NGK_1974 or MetaCyc_GJ73_1342_MONOMER

17. (R)-S-Lactoylglutathione methylglyoxal-lyase (isomerizing), EC 4.4.1.5
   methylglyoxal + glutathione <=> (R)-S-lactoylglutathionate(1-)  (intracellular)
   Genes: NGK_2048 or MetaCyc_GJ73_2090_MONOMER

18. (S)-malate:NAD+ oxidoreductase (decarboxylating), EC 1.1.1.38, 1.1.1.39, 1.1.1.40, 4.1.1.3
   NAD(+) + (S)-malate <=> NADH(2-) + CO(2) + pyruvate  (intracellular)
   Genes: NGK_0374 or MetaCyc_GJ73_384_MONOMER

19. pyruvate:ferredoxin 2-oxidoreductase (CoA-acetylating), EC 1.2.7.-, 1.2.7.1
   H(+) + CO(2) + reduced ferredoxin + acetyl-CoA(4-) <=> CoA + oxidized ferredoxin + pyruvate  (intracellular)
   Genes: NGK_0874 or NGK_0885 or NGK_1359 or NGK_1360 or NGK_1362

20. ATP:pyruvate 2-O-phosphotransferase, EC 2.7.1.40
   pyruvate + ATP <=> H(+) + ADP + phosphoenolpyruvate  (intracellular)
   Genes: NGK_2378 or NGK_1320 or NGK_0330 or MetaCyc_GJ73_2436_MONOMER

21. ATP:pyruvate,water phosphotransferase, EC 2.7.9.2
   H2O + pyruvate + ATP <=> 2 H(+) + AMP + phosphoenolpyruvate + phosphate  (intracellular)
   Genes: NGK_0330 or NGK_2378 or MetaCyc_GJ73_339_MONOMER

22. NTP:pyruvate O2-phosphotransferase, EC 2.7.1.40
   pyruvate + ribonucleoside triphosphate <=> ribonucleoside diphosphate + phosphoenolpyruvate  (intracellular)
   Genes: NGK_2378 or NGK_0330

23. ATP:oxaloacetate carboxy-lyase (transphosphorylating;phosphoenolpyruvate-forming), EC 4.1.1.49
   CO(2) + ADP + phosphoenolpyruvate <=> ATP + oxaloacetate  (intracellular)
   Genes: NGK_2216 or MetaCyc_GJ73_2265_MONOMER

24. GTP:oxaloacetate carboxy-lyase (adding GTP;phosphoenolpyruvate-forming), EC 4.1.1.32
   H(+) + oxaloacetate + GTP <=> CO(2) + GDP(2-) + phosphoenolpyruvate  (intracellular)
   Genes: NGK_2216 or MetaCyc_GJ73_2265_MONOMER

25. ITP:oxaloacetate carboxy-lyase (adding ITP; phosphoenolpyruvate-forming), EC 4.1.1.32, 4.1.1.49
   H(+) + CO(2) + phosphoenolpyruvate + IDP <=> ITP(3-) + oxaloacetate  (intracellular)
   Genes: NGK_2216

26. (S)-malate:NAD+ oxidoreductase, EC 1.1.1.299, 1.1.1.37, 1.1.1.38
   H(+) + NADH(2-) + oxaloacetate <=> NAD(+) + (S)-malate  (intracellular)
   Genes: MetaCyc_GJ73_384_MONOMER

27. acetyl-CoA:glyoxylate C-acetyltransferase (thioester-hydrolysing, carboxymethyl-forming), EC 2.3.3.9, 4.1.3.2
   H2O + acetyl-CoA(4-) + glyoxylate <=> H(+) + CoA + (S)-malate  (intracellular)

28. Acetaldehyde:NAD+ oxidoreductase, EC 1.17.1.4, 1.2.1.18, 1.2.1.19, 1.2.1.21, 1.2.1.22, 1.2.1.24, 1.2.1.28, 1.2.1.3, 1.2.1.31, 1.2.1.32, 1.2.1.36, 1.2.1.39, 1.2.1.41, 1.2.1.46, 1.2.1.47, 1.2.1.48, 1.2.1.5, 1.2.1.69, 1.2.1.8, 1.5.1.12
   H2O + acetaldehyde + NAD(+) <=> 2 H(+) + NADH(2-) + acetate  (intracellular)
   Genes: MetaCyc_GJ73_1266_MONOMER or MetaCyc_GJ73_2658_MONOMER or MetaCyc_GJ73_2659_MONOMER

29. ATP:acetate phosphotransferase, EC 2.7.2.1, 2.7.2.15
   acetyl phosphate(2-) + ADP <=> acetate + ATP  (intracellular)
   Genes: NGK_0817 or NGK_1807 or MetaCyc_GJ73_839_MONOMER or MetaCyc_GJ73_1840_MONOMER

30. diphosphate:acetate phosphotransferase, EC 2.7.2.12
   acetyl phosphate(2-) + phosphate <=> diphosphate(3-) + acetate  (intracellular)
   Genes: NGK_0817 or NGK_1807

31. diphosphate:oxaloacetate carboxy-lyase (transphosphorylating;phosphoenolpyruvate-forming), EC 4.1.1.38
   CO(2) + phosphoenolpyruvate + phosphate <=> diphosphate(3-) + oxaloacetate  (intracellular)
   Genes: MetaCyc_GJ73_2265_MONOMER

32. acetaldehyde:NAD+ oxidoreductase (CoA-acetylating), EC 1.2.1.10
   H(+) + NADH(2-) + acetyl-CoA(4-) <=> CoA + acetaldehyde + NAD(+)  (intracellular)
   Genes: MetaCyc_GJ73_1266_MONOMER or MetaCyc_GJ73_2658_MONOMER or MetaCyc_GJ73_2659_MONOMER

33. Acetyl-CoA:formate C-acetyltransferase, EC 1.97.1.4, 2.3.1.54
   CoA + pyruvate <=> acetyl-CoA(4-) + formate  (intracellular)
   Genes: NGK_0874 or NGK_0885 or NGK_1359 or NGK_1360 or NGK_1362

34. acetyl-CoA:3-methyl-2-oxobutanoate C-acetyltransferase (thioester-hydrolysing, carboxymethyl-forming), EC 2.3.3.13, 4.1.3.12
   H2O + acetyl-CoA(4-) + 3-methyl-2-oxobutanoate <=> H(+) + CoA + (2S)-2-isopropylmalate(2-)  (intracellular)
   Genes: NGK_0960 or MetaCyc_GJ73_982_MONOMER

35. Acetyl-CoA:carbon-dioxide ligase (ADP-forming), EC 6.4.1.2
   H(+) + malonyl-CoA(5-) + ADP + phosphate <=> acetyl-CoA(4-) + ATP + bicarbonate  (intracellular)
   Genes: NGK_0056 or NGK_0057 or NGK_0384 or NGK_0989

36. Succinate:ubiquinone oxidoreductase, EC 1.3.5.1
   succinate(2-) + Ubiquinone <=> Ubiquinol + fumarate(2-)  (intracellular)
   Genes: NGK_0876 or NGK_0877 or NGK_0878 or NGK_0879

Genes: NGK_1359, NGK_0273, NGK_0274, NGK_0874, NGK_0885, NGK_1360, NGK_1362, MetaCyc_GJ73_1383_MONOMER, NGK_2378, NGK_1320, NGK_0330, MetaCyc_GJ73_2436_MONOMER, NGK_0882, NGK_0883, NGK_0758, NGK_2008, MetaCyc_GJ73_777_MONOMER, MetaCyc_GJ73_2049_MONOMER, NGK_0960, MetaCyc_GJ73_982_MONOMER, NGK_0347, MetaCyc_GJ73_355_MONOMER, NGK_0817, NGK_1807, MetaCyc_GJ73_839_MONOMER, MetaCyc_GJ73_1840_MONOMER, NGK_2216, MetaCyc_GJ73_339_MONOMER, NGK_2585, NGK_2048, MetaCyc_GJ73_2090_MONOMER, NGK_0915, NGK_1561, MetaCyc_GJ73_937_MONOMER, MetaCyc_GJ73_1592_MONOMER, NGK_1974, MetaCyc_GJ73_1342_MONOMER, NGK_0374, MetaCyc_GJ73_384_MONOMER, NGK_2261, NGK_1275, NGK_0056, NGK_0057, NGK_0384, NGK_0989, MetaCyc_GJ73_1299_MONOMER, MetaCyc_GJ73_2265_MONOMER, NGK_0876, NGK_0877, NGK_0878, NGK_0879, MetaCyc_GJ73_1266_MONOMER, MetaCyc_GJ73_2658_MONOMER, MetaCyc_GJ73_2659_MONOMER

Subsystem: Pyruvate metabolism